Path2Models BMID000000141356: Butanoate metabolism
Organism: Zymomonas mobilis subsp. pomaceae (strain ATCC 29192 / JCM 10191 / NBRC 13757 / NCIMB 11200 / NRRL B-4491)
6 reactions and 12 genes.
The model assigns no subsystems; reactions are grouped by the KEGG pathway of their KEGG reaction, so a group may be only a fragment of its pathway. Arrows are two-way because the pipeline did not curate directions.

- 2 H(+) + NADH(2-) + succinate(2-) <-> 4-oxobutanoate + H2O + NAD(+) in the intracellular. Succinate-semialdehyde:NAD+ oxidoreductase (EC 1.2.1.16, 1.2.1.24), encoded by Zymop_1090 or Zymop_1367. KEGG R00713.
- 2 H(+) + succinate(2-) + NADPH <-> 4-oxobutanoate + H2O + NADP(+) in the intracellular. Succinate-semialdehyde:NADP+ oxidoreductase (EC 1.2.1.16, 1.2.1.79), encoded by Zymop_1090 or Zymop_1367. KEGG R00714.
- succinate(2-) + Ubiquinone <-> Ubiquinol + fumarate(2-) in the intracellular. Succinate:ubiquinone oxidoreductase (EC 1.3.5.1), encoded by Zymop_0648 or Zymop_0649. KEGG R02164.
- H(+) + 2 pyruvate <-> CO(2) + 2-acetyllactate in the intracellular. pyruvate:pyruvate acetaldehydetransferase (decarboxylating) (EC 2.2.1.6, 4.1.3.18), encoded by Zymop_0156 or Zymop_0157 or Zymop_0545. KEGG R00006, R00226.
- H(+) + CO(2) + reduced ferredoxin + acetyl-CoA(4-) <-> CoA + oxidized ferredoxin + pyruvate in the intracellular. pyruvate:ferredoxin 2-oxidoreductase (CoA-acetylating) (EC 1.2.7.-, 1.2.7.1), encoded by Zymop_0706 or Zymop_0708 or Zymop_1505 or Zymop_1506 or Zymop_1543. KEGG R01196.
- CoA + pyruvate <-> acetyl-CoA(4-) + formate in the intracellular. Acetyl-CoA:formate C-acetyltransferase (EC 1.97.1.4, 2.3.1.54), encoded by Zymop_1543 or Zymop_0706 or Zymop_0708 or Zymop_1505 or Zymop_1506. KEGG R00212.

Genes: Zymop_1090, Zymop_1367, Zymop_0156, Zymop_0157, Zymop_0545, Zymop_1543, Zymop_0706, Zymop_0708, Zymop_1505, Zymop_1506, Zymop_0648, Zymop_0649